One subsystem of EMBL GEMs Acinetobacter pittii PHEA 2, a genome-scale metabolic model of Acinetobacter pittii PHEA 2: 23 reactions and 22 genes.
The model file names no subsystems; reactions are grouped by the subsystem or pathway that their identifiers have in BiGG, VMH, KEGG or MetaCyc, so a group may be only a fragment of its pathway.

1. Adenylosuccinate synthase, EC 6.3.4.4
   L-Aspartate + GTP + IMP => N6-(1,2-Dicarboxyethyl)-AMP + GDP + 2 H+ + Phosphate  (cytosol)
   Genes: YP_004994697.1

2. Adenylsuccinate lyase, EC 4.3.2.2
   N6-(1,2-Dicarboxyethyl)-AMP <=> AMP + Fumarate  (cytosol)
   Genes: YP_004996178.1

3. Adenylosuccinate lyase, EC 4.3.2.2
   (S)-2-[5-Amino-1-(5-phospho-D-ribosyl)imidazole-4-carboxamido]succinate <=> 5-Amino-1-(5-Phospho-D-ribosyl)imidazole-4-carboxamide + Fumarate  (cytosol)
   Genes: YP_004996178.1

4. Phosphoribosylaminoimidazolecarboxamide formyltransferase, EC 2.1.2.3
   10-Formyltetrahydrofolate + 5-Amino-1-(5-Phospho-D-ribosyl)imidazole-4-carboxamide <=> 5-Formamido-1-(5-phospho-D-ribosyl)imidazole-4-carboxamide + 5,6,7,8-Tetrahydrofolate  (cytosol)
   Genes: YP_004995943.1

5. IMP cyclohydrolase, EC 3.5.4.10
   H2O + IMP <=> 5-Formamido-1-(5-phospho-D-ribosyl)imidazole-4-carboxamide  (cytosol)
   Genes: YP_004995943.1

6. Phosphoribosylglycinamide formyltransferase, EC 2.1.2.2
   10-Formyltetrahydrofolate + N1-(5-Phospho-D-ribosyl)glycinamide <=> N2-Formyl-N1-(5-phospho-D-ribosyl)glycinamide + H+ + 5,6,7,8-Tetrahydrofolate  (cytosol)
   Genes: YP_004996311.1

7. Phosphoribosylformylglycinamidine synthase, EC 6.3.5.3
   ATP + N2-Formyl-N1-(5-phospho-D-ribosyl)glycinamide + L-Glutamine + H2O => ADP + 2-(Formamido)-N1-(5-phospho-D-ribosyl)acetamidine + L-Glutamate + H+ + Phosphate  (cytosol)
   Genes: YP_004996287.1

8. Phosphoribosylaminoimidazole synthase, EC 6.3.3.1
   ATP + 2-(Formamido)-N1-(5-phospho-D-ribosyl)acetamidine => ADP + 5-amino-1-(5-phospho-D-ribosyl)imidazole + 2 H+ + Phosphate  (cytosol)
   Genes: YP_004996309.1 or YP_004996310.1

9. Aspartate carbamoyltransferase, EC 2.1.3.2
   L-Aspartate + Carbamoyl phosphate => N-Carbamoyl-L-aspartate + H+ + Phosphate  (cytosol)
   Genes: YP_004994711.1

10. Dihydroorotase, EC 3.5.2.3
   (S)-Dihydroorotate + H2O <=> N-Carbamoyl-L-aspartate + H+  (cytosol)
   Genes: YP_004994613.1 or YP_004994712.1

11. CTP synthase (glutamine), EC 6.3.4.2
   ATP + L-Glutamine + H2O + UTP => ADP + CTP + L-Glutamate + 2 H+ + Phosphate  (cytosol)
   Genes: YP_004995647.1

12. Dihydoorotic acid dehydrogenase (quinone8)
   (S)-Dihydroorotate + Ubiquinone-8 => Orotate + Ubiquinol-8  (cytosol)
   Genes: YP_004996014.1

13. Orotate phosphoribosyltransferase, EC 2.4.2.10
   Orotidine 5'-phosphate + Diphosphate <=> Orotate + 5-Phospho-alpha-D-ribose 1-diphosphate  (cytosol)
   Genes: YP_004997077.1

14. Glutamine phosphoribosyldiphosphate amidotransferase, EC 2.4.2.14
   L-Glutamine + H2O + 5-Phospho-alpha-D-ribose 1-diphosphate => L-Glutamate + Diphosphate + 5-Phospho-beta-D-ribosylamine  (cytosol)
   Genes: YP_004996012.1

15. Phosphoribosylglycinamide synthase, EC 6.3.4.13
   ATP + Glycine + 5-Phospho-beta-D-ribosylamine <=> ADP + N1-(5-Phospho-D-ribosyl)glycinamide + H+ + Phosphate  (cytosol)
   Genes: YP_004995944.1

16. GAR transformylase-T, EC 2.1.2.-
   ATP + Formate + N1-(5-Phospho-D-ribosyl)glycinamide => ADP + N2-Formyl-N1-(5-phospho-D-ribosyl)glycinamide + H+ + Phosphate  (cytosol)
   Genes: YP_004995124.1

17. Dihydroorotic acid (menaquinone-8)
   (S)-Dihydroorotate + Menaquinone 8 => Menaquinol 8 + Orotate  (cytosol)
   Genes: YP_004996014.1

18. Dihydoorotic acid dehydrogenase  irreversible, EC 1.3.99.11
   (S)-Dihydroorotate + O2 => Hydrogen peroxide + Orotate  (cytosol)
   Genes: YP_004996014.1

19. IMP dehydrogenase, EC 1.1.1.205
   H2O + IMP + Nicotinamide adenine dinucleotide => H+ + Nicotinamide adenine dinucleotide - reduced + Xanthosine 5'-phosphate  (cytosol)
   Genes: YP_004995683.1 or YP_004997056.1

20. GMP synthase, EC 6.3.5.2
   ATP + Ammonium + Xanthosine 5'-phosphate => AMP + GMP + 2 H+ + Diphosphate  (cytosol)
   Genes: YP_004996811.1

21. GMP synthase, EC 6.3.5.2
   ATP + L-Glutamine + H2O + Xanthosine 5'-phosphate => AMP + L-Glutamate + GMP + 2 H+ + Diphosphate  (cytosol)
   Genes: YP_004996811.1 or YP_004997323.1

22. Orotidine-5'-phosphate decarboxylase, EC 4.1.1.23
   H+ + Orotidine 5'-phosphate => CO2 + UMP  (cytosol)
   Genes: YP_004995233.1

23. Phosphoribosylaminoimidazolesuccinocarboxamide synthase, EC 6.3.2.6
   5-amino-1-(5-phospho-D-ribosyl)imidazole-4-carboxylate + L-Aspartate + ATP => (S)-2-[5-Amino-1-(5-phospho-D-ribosyl)imidazole-4-carboxamido]succinate + ADP + H+ + Phosphate  (cytosol)
   Genes: YP_004997161.1

Subsystem: Purine and Pyrimidine Biosynthesis